Citrate cycle (TCA cycle) in Salmonella enterica subsp. enterica serovar Typhi str. CT18
Subsystem of Path2Models BMID000000141741, a genome-scale metabolic model of Salmonella enterica subsp. enterica serovar Typhi str. CT18. It holds 26 reactions and 57 genes.
The model assigns no subsystems; reactions are grouped by the KEGG pathway of their KEGG reaction, so a group may be only a fragment of its pathway. Arrows are two-way because the pipeline did not curate directions.

1. oxalosuccinate carboxy-lyase (2-oxoglutarate-forming), EC 1.1.1.41, 1.1.1.42, 4.1.1.-
   H(+) + oxalatosuccinate(3-) ⇌ CO(2) + 2-oxoglutarate  (intracellular)
   Genes: STY1278 or MetaCyc_GH9O_2273_MONOMER

2. R00621, EC 1.2.4.2
   2 H(+) + 2-oxoglutarate + Thiamine diphosphate ⇌ CO(2) + 3-Carboxy-1-hydroxypropyl-ThPP  (intracellular)
   Genes: STY0779 or STY0177 or STY0780

3. R03316, EC 1.2.4.2
   [Dihydrolipoyllysine-residue succinyltransferase] S-succinyldihydrolipoyllysine + Thiamine diphosphate ⇌ 3-Carboxy-1-hydroxypropyl-ThPP + Enzyme N6-(lipoyl)lysine  (intracellular)
   Genes: STY0779 or STY0177 or STY0780

4. R03270, EC 1.2.4.1
   H(+) + [Dihydrolipoyllysine-residue acetyltransferase] S-acetyldihydrolipoyllysine + Thiamine diphosphate ⇌ 2-Hydroxyethyl-ThPP + Enzyme N6-(lipoyl)lysine  (intracellular)
   Genes: STY0175 or STY0176 or STY0177

5. pyruvate:thiamin diphosphate acetaldehydetransferase (decarboxylating), EC 1.2.4.1, 2.2.1.6, 4.1.1.1
   H(+) + H(+) + pyruvate + Thiamine diphosphate ⇌ CO(2) + 2-Hydroxyethyl-ThPP  (intracellular)
   Genes: STY0175 or STY0135 or STY0136 or STY3655 or STY3656 or STY3986 or STY3987 or STY0176 or STY0177 or MetaCyc_GH9O_188_MONOMER or MetaCyc_GH9O_2586_MONOMER

6. ATP:oxaloacetate carboxy-lyase (transphosphorylating;phosphoenolpyruvate-forming), EC 4.1.1.49
   CO(2) + ADP + phosphoenolpyruvate ⇌ ATP + oxaloacetate  (intracellular)
   Genes: STY4296 or STY3754 or MetaCyc_GH9O_4345_MONOMER or MetaCyc_GH9O_5094_MONOMER

7. acetyl-CoA:oxaloacetate C-acetyltransferase (thioester-hydrolysing), EC 2.3.3.1, 2.3.3.3, 4.1.3.7
   H2O + acetyl-CoA(4-) + oxaloacetate ⇌ H(+) + CoA + citrate  (intracellular)
   Genes: STY0773 or STY0068 or STY0069 or STY0070 or STY0670 or STY0671 or STY0672 or MetaCyc_GH9O_2799_MONOMER

8. citrate hydro-lyase (cis-aconitate-forming), EC 4.2.1.3, 4.2.1.4
   H2O + cis-aconitate(3-) ⇌ citrate  (intracellular)
   Genes: STY0181 or STY1339 or MetaCyc_GH9O_196_MONOMER or MetaCyc_GH9O_1536_MONOMER

9. acetyl-CoA:oxaloacetate C-acetyltransferase [(pro-S)-carboxymethyl-forming, ADP-phosphorylating], EC 2.3.3.8, 4.1.3.6
   CoA + citrate + ATP ⇌ acetyl-CoA(4-) + oxaloacetate + ADP + phosphate  (intracellular)
   Genes: STY0773 or STY0068 or STY0069 or STY0070 or STY0670 or STY0671 or STY0672

10. acetyl-CoA:enzyme N6-(dihydrolipoyl)lysine S-acetyltransferase, EC 2.3.1.12
   dihydrolipoylprotein + acetyl-CoA(4-) ⇌ CoA + [Dihydrolipoyllysine-residue acetyltransferase] S-acetyldihydrolipoyllysine  (intracellular)
   Genes: STY0176 or STY0175 or STY0177

11. pyruvate:ferredoxin 2-oxidoreductase (CoA-acetylating), EC 1.2.7.-, 1.2.7.1
   H(+) + CO(2) + reduced ferredoxin + acetyl-CoA(4-) ⇌ CoA + oxidized ferredoxin + pyruvate  (intracellular)
   Genes: STY0175 or STY0176 or STY0177 or STY0882 or STY0973 or STY3423 or STY1419

12. 2-oxoglutarate:ferredoxin oxidoreductase (decarboxylating), EC 1.2.7.3
   2 H(+) + CO(2) + 2 reduced ferredoxin + succinyl-CoA(5-) ⇌ CoA + 2 oxidized ferredoxin + 2-oxoglutarate  (intracellular)
   Genes: STY0177 or STY0779 or STY0780

13. Isocitrate:NAD+ oxidoreductase (decarboxylating), EC 1.1.1.286, 1.1.1.41
   NAD(+) + isocitrate(3-) ⇌ NADH(2-) + CO(2) + 2-oxoglutarate  (intracellular)
   Genes: STY1278

14. GTP:oxaloacetate carboxy-lyase (adding GTP;phosphoenolpyruvate-forming), EC 4.1.1.32
   H(+) + oxaloacetate + GTP ⇌ CO(2) + GDP(2-) + phosphoenolpyruvate  (intracellular)
   Genes: STY3754 or STY4296 or MetaCyc_GH9O_4345_MONOMER or MetaCyc_GH9O_5094_MONOMER

15. ITP:oxaloacetate carboxy-lyase (adding ITP; phosphoenolpyruvate-forming), EC 4.1.1.32, 4.1.1.49
   H(+) + CO(2) + phosphoenolpyruvate + IDP ⇌ ITP(3-) + oxaloacetate  (intracellular)
   Genes: STY3754 or STY4296

16. Succinate:CoA ligase (IDP-forming), EC 6.2.1.4
   H(+) + phosphate + IDP + succinyl-CoA(5-) ⇌ CoA + succinate(2-) + ITP(3-)  (intracellular)
   Genes: STY0781 or STY0782

17. Succinate:CoA ligase (ADP-forming), EC 6.2.1.4, 6.2.1.5
   ADP + phosphate + succinyl-CoA(5-) ⇌ CoA + succinate(2-) + ATP  (intracellular)
   Genes: STY0781 or STY0782

18. Succinate:CoA ligase (GDP-forming), EC 6.2.1.4
   H(+) + CoA + succinate(2-) + GTP ⇌ GDP(2-) + phosphate + succinyl-CoA(5-)  (intracellular)
   Genes: STY0781 or STY0782

19. succinyl-CoA:enzyme N6-(dihydrolipoyl)lysine S-succinyltransferase, EC 2.3.1.61
   dihydrolipoylprotein + succinyl-CoA(5-) ⇌ CoA + [Dihydrolipoyllysine-residue succinyltransferase] S-succinyldihydrolipoyllysine  (intracellular)
   Genes: STY0780 or STY0177 or STY0779

20. Succinate:ubiquinone oxidoreductase, EC 1.3.5.1
   succinate(2-) + Ubiquinone ⇌ Ubiquinol + fumarate(2-)  (intracellular)
   Genes: STY0775 or STY0776 or STY0777 or STY0778 or STY4700 or STY4701 or STY4702 or STY4703

21. (S)-malate hydro-lyase (fumarate-forming), EC 4.2.1.2
   H2O + fumarate(2-) ⇌ (S)-malate  (intracellular)
   Genes: STY1653 or STY1654 or STY4499 or MetaCyc_GH9O_1847_MONOMER or MetaCyc_GH9O_2758_MONOMER

22. (S)-malate:NAD+ oxidoreductase, EC 1.1.1.299, 1.1.1.37, 1.1.1.38
   H(+) + NADH(2-) + oxaloacetate ⇌ NAD(+) + (S)-malate  (intracellular)
   Genes: STY3539

23. enzyme N6-(dihydrolipoyl)lysine:NAD+ oxidoreductase, EC 1.8.1.4
   H(+) + NADH(2-) + Enzyme N6-(lipoyl)lysine ⇌ dihydrolipoylprotein + NAD(+)  (intracellular)
   Genes: STY0177 or STY0779 or STY0780 or STY0175 or STY0176

24. Pyruvate:carbon-dioxide ligase (ADP-forming), EC 6.4.1.1
   pyruvate + ATP + bicarbonate ⇌ H(+) + oxaloacetate + ADP + phosphate  (intracellular)
   Genes: STY0063 or STY0064 or STY0065 or STY3531 or STY3532 or STY3533

25. Isocitrate:NADP+ oxidoreductase, EC 1.1.1.42
   H(+) + oxalatosuccinate(3-) + NADPH ⇌ NADP(+) + isocitrate(3-)  (intracellular)
   Genes: STY1278

26. isocitrate hydro-lyase (cis-aconitate-forming), EC 4.2.1.3
   H2O + cis-aconitate(3-) ⇌ isocitrate(3-)  (intracellular)
   Genes: STY0181 or STY1339

Genes: STY0175, STY0135, STY0136, STY3655, STY3656, STY3986, STY3987, STY0176, STY0177, MetaCyc_GH9O_188_MONOMER, MetaCyc_GH9O_2586_MONOMER, STY0779, STY0780, STY4296, STY3754, MetaCyc_GH9O_4345_MONOMER, MetaCyc_GH9O_5094_MONOMER, STY0781, STY0782, STY1278, MetaCyc_GH9O_2273_MONOMER, STY1653, STY1654, STY4499, MetaCyc_GH9O_1847_MONOMER, MetaCyc_GH9O_2758_MONOMER, STY0181, STY1339, MetaCyc_GH9O_196_MONOMER, MetaCyc_GH9O_1536_MONOMER, STY0773, STY0068, STY0069, STY0070, STY0670, STY0671, STY0672, MetaCyc_GH9O_2799_MONOMER, STY3539, STY0882, STY0973, STY3423, STY1419, STY0063, STY0064, STY0065, STY3531, STY3532, STY3533, STY0775, STY0776, STY0777, STY0778, STY4700, STY4701, STY4702, STY4703